Cardiolipin Biosynthesis CL(18:4(6Z,9Z,12Z,15Z)/18:1(9Z)/22:6(4Z,7Z,10Z,13Z,16Z,19Z)/22:5(4Z,7Z,10Z,13Z,16Z)) (SMP0660407)

Organism: Rattus norvegicus
Category: Metabolite Pathway / Metabolic

Description
Cardiolipin (CL) is an important component of the inner mitochondrial membrane where it constitutes about 20% of the total lipid composition. It is essential for the optimal function of numerous enzymes that are involved in mitochondrial energy metabolism (Wikipedia). Cardiolipin biosynthesis occurs mainly in the mitochondria, but there also exists an alternative synthesis route for CDP-diacylglycerol that takes place in the endoplasmic reticulum. This second route may supplement this pathway. All membrane-localized enzymes are coloured dark green in the image. First, dihydroxyacetone phosphate (or glycerone phosphate) from glycolysis is used by the cytosolic enzyme glycerol-3-phosphate dehydrogenase [NAD(+)] to synthesize sn-glycerol 3-phosphate. Second, the mitochondrial outer membrane enzyme glycerol-3-phosphate acyltransferase esterifies an acyl-group to the sn-1 position of sn-glycerol 3-phosphate to form 1-acyl-sn-glycerol 3-phosphate (lysophosphatidic acid or LPA). Third, the enzyme 1-acyl-sn-glycerol-3-phosphate acyltransferase converts LPA into phosphatidic acid (PA or 1,2-diacyl-sn-glycerol 3-phosphate) by esterifying an acyl-group to the sn-2 position of the glycerol backbone. PA is then transferred to the inner mitochondrial membrane to continue cardiolipin synthesis. Fourth, magnesium-dependent phosphatidate cytidylyltransferase catalyzes the conversion of PA into CDP-diacylglycerol. Fifth, CDP-diacylglycerol--glycerol-3-phosphate 3-phosphatidyltransferase synthesizes phosphatidylglycerophosphate (PGP). Sixth, phosphatidylglycerophosphatase and protein-tyrosine phosphatase dephosphorylates PGP to form phosphatidylglycerol (PG). Last, cardiolipin synthase catalyzes the synthesis of cardiolipin by transferring a phosphatidyl group from a second CDP-diacylglycerol to PG. It requires a divalent metal cation cofactor.

References
PMID 15057822, PMID 22673903, PMID 15489334, PMID 15632090